One subsystem of L_acidophilus_NCFM (cumbof/muODE), a genome-scale metabolic model of an organism or community that the file does not name: 6 reactions and 5 genes.

1. ATP:acetate phosphotransferase, EC 2.7.2.1
   ATP + Acetate <-> ADP + Acetylphosphate  (cytosol)
   Genes: NC_006814_3_1411 or NC_006814_3_1778 or NC_006814_3_445 or NC_006814_3_704

2. propanoyl-CoA:phosphate propanoyltransferase, EC 2.3.1.222
   Phosphate + Propionyl-CoA <-> CoA + Propionyl phosphate  (cytosol)
   Genes: NC_006814_3_672

3. ATP:propanoate phosphotransferase, EC 2.7.2.15, 2.7.2.1
   ATP + Propionate <-> ADP + Propionyl phosphate  (cytosol)
   Genes: NC_006814_3_1411 or NC_006814_3_1778 or NC_006814_3_445 or NC_006814_3_704

4. ATP:butanoate 1-phosphotransferase, EC 2.7.2.7, 2.7.2.1, 2.7.2.15, 2.7.2.14
   ATP + Butyrate <-> ADP + Butanoylphosphate  (cytosol)

5. ATP:branched-chain-fatty-acid 1-phosphotransferase, EC 2.7.2.7, 2.7.2.1, 2.7.2.15, 2.7.2.14
   H+ + ATP + Isobutyrate <-> ADP + 2-Methylpropionyl phosphate  (cytosol)

6. 2-iminopropanoate deaminase, EC 3.5.99.10
   H2O + 2-iminiopropanoate -> Pyruvate + NH3  (cytosol)

Genes: NC_006814_3_1411, NC_006814_3_1778, NC_006814_3_445, NC_006814_3_704, NC_006814_3_672

Subsystem: L-threonine degradation I